One subsystem of Lactobacillus crispatus strain UMNLC6 (Tjmoutinho/Lactobacillus), a genome-scale metabolic model of Lactobacillus crispatus: 4 reactions and 3 genes.
The model file names no subsystems; reactions are grouped by the subsystem or pathway that their identifiers have in BiGG, VMH, KEGG or MetaCyc, so a group may be only a fragment of its pathway.

1. Glycolate:NADP+ oxidoreductase, EC 1.1.1.26, 1.1.1.79
   NADP + Glycolate <-> NADPH + Glyoxalate + H+  (cytosol)
   Genes: 47770__SBML_DOTGSBML_DOT__peg_._1204 and 47770__SBML_DOTGSBML_DOT__peg_._1204

2. Glycolate:NAD+ oxidoreductase, EC 1.1.1.26, 1.1.1.29, 1.1.99.14
   NAD + Glycolate <-> NADH + Glyoxalate + H+  (cytosol)
   Genes: (47770__SBML_DOTGSBML_DOT__peg_._1204 and 47770__SBML_DOTGSBML_DOT__peg_._1204) or 47770__SBML_DOTGSBML_DOT__peg_._1204

3. 4-hydroxy-2-oxoglutarate glyoxylate-lyase (pyruvate-forming), EC 4.1.3.16, 4.1.3.42
   4-Hydroxy-2-oxoglutarate <-> Pyruvate + Glyoxalate  (cytosol)
   Genes: (47770__SBML_DOTGSBML_DOT__peg_._926 and 47770__SBML_DOTGSBML_DOT__peg_._926) or 47770__SBML_DOTGSBML_DOT__peg_._926

4. hydroxypyruvate carboxy-lyase (glycolaldehyde-forming), EC 4.1.1.40
   H+ + Hydroxypyruvate <-> CO2 + Glycolaldehyde  (cytosol)
   Genes: 47770__SBML_DOTGSBML_DOT__peg_._1574

Genes: 47770__SBML_DOTGSBML_DOT__peg_._1204, 47770__SBML_DOTGSBML_DOT__peg_._926, 47770__SBML_DOTGSBML_DOT__peg_._1574

Subsystem: Glyoxylate and dicarboxylate metabolism